De Novo Triacylglycerol Biosynthesis TG(20:0/18:0/18:1(11Z)) (PW170583)

Organism: Rattus norvegicus
Category: Metabolic
Propagated by homology from PW019812

Description:
A triglyceride (TG, triacylglycerol, TAG, or triacylglyceride) is an ester derived from glycerol and three fatty acids. Triglycerides are the main constituents of body fat in humans and other animals, as well as vegetable fat. They are also present in the blood to enable the bidirectional transference of adipose fat and blood glucose from the liver, and are a major component of human skin oils. (Wikipedia) De novo biosynthesis of triglycerides is also known as the phosphatidic acid pathway, and it is mainly associated with the liver and adipose tissue. All membrane-localized enzymes are coloured dark green in the image. First, dihydroxyacetone phosphate (or glycerone phosphate) from glycolysis is used by the cytosolic enzyme glycerol-3-phosphate dehydrogenase [NAD(+)] to synthesize sn-glycerol 3-phosphate. Second, the mitochondrial outer membrane enzyme glycerol-3-phosphate acyltransferase esterifies an acyl-group to the sn-1 position of sn-glycerol 3-phosphate to form 1-acyl-sn-glycerol 3-phosphate (lysophosphatidic acid or LPA). The next three steps are localized to the endoplasmic reticulum membrane. The enzyme 1-acyl-sn-glycerol-3-phosphate acyltransferase converts LPA into phosphatidic acid (1,2-diacyl-sn-glycerol 3-phosphate) by esterifying an acyl-group to the sn-2 position of the glycerol backbone. Next, magnesium-dependent phosphatidate phosphatase catalyzes the conversion of phosphatidic acid into diacylglycerol. Last, the enzyme diacylglycerol O-acyltransferase synthesizes triacylglycerol from diacylglycerol and a fatty acyl-CoA.

Proteins:
Glycerol-3-phosphate dehydrogenase [NAD(+)], cytoplasmic (Gpd1, Q5I0F4)

Metabolites:
cis-Vaccenoyl-CoA; Coenzyme A; DG(20:0/18:0/0:0); Dihydroxyacetone phosphate; Eicosanoyl-CoA; Glycerol 3-phosphate; Hydrogen Ion; LysoPA(20:0/0:0); NAD; NADH; PA(20:0/18:0); Phosphate; Stearoyl-CoA; TG(20:0/18:0/18:1(11Z)); Water

Reactions among these elements:
1. Dihydroxyacetone phosphate + NADH => Glycerol 3-phosphate + NAD; catalyst: Glycerol-3-phosphate dehydrogenase [NAD(+)], cytoplasmic
2. Eicosanoyl-CoA + Glycerol 3-phosphate => Coenzyme A + LysoPA(20:0/0:0); catalyst: Glycerol-3-phosphate acyltransferase (Gpat2)
3. LysoPA(20:0/0:0) + Stearoyl-CoA => Coenzyme A + PA(20:0/18:0); catalyst: 1-Acyl-sn-glycerol-3-phosphate acyltransferase
4. PA(20:0/18:0) + Water => DG(20:0/18:0/0:0) + Phosphate; catalyst: Phosphatidate phosphatase
5. DG(20:0/18:0/0:0) + cis-Vaccenoyl-CoA => TG(20:0/18:0/18:1(11Z)) + Coenzyme A; catalyst: Diacylglycerol O-acyltransferase